Phosphatidylethanolamine Biosynthesis PE(14:0/22:5(7Z,10Z,13Z,16Z,19Z)) (SMP0071308, PW072324)

Organism: Mus musculus
Category: Metabolite Pathway / Metabolic
Propagated by homology from PW015953

Description:
Phosphatidylethanolamines (PE) are a class of phospholipids that incorporate a phosphoric acid headgroup into a diacylglycerol backbone. They are the second most abundant phospholipid in eukaryotic cell membranes, and contrary to phosphatidylcholine, it is concentrated with phosphatidylserine in the cell membrane's inner leaflet. In the visualization, all enzymes that are dark green in colour are membrane-localized. The first pathway synthesizes phosphatidylethanolamine from ethanolamine via the Kennedy pathway. First, the cytosol-localized enzyme choline/ethanolamine kinase catalyzes the conversion of choline into phosphocholine. Second, choline-phosphate cytidylyltransferase, localized to the endoplasmic reticulum membrane, catalyzes the conversion of phosphocholine to CDP-choline. Last, choline/ethanolaminephosphotransferase catalyzes phosphatidylcholine biosynthesis from CDP-choline. It requires either magnesium or manganese ions as cofactors. Phosphatidylethanolamine is also synthesized from phosphatidylserine at the mitochondrial inner membrane by phosphatidylserine decarboxylase. Phosphatidylserine, itself, is synthesized using a base-exchange reaction with phosphatidylcholine. This reaction is catalyzed by phosphatidylserine synthase which is located in the endoplasmic reticulum membrane.

Proteins:
Phosphatidylserine synthase 1 (Ptdss1, Q99LH2); Ethanolamine-phosphate cytidylyltransferase (Pcyt2, Q922E4); Choline kinase alpha (Chka, O54804); Choline/ethanolaminephosphotransferase 1 (Cept1, Q8BGS7); Phosphatidylserine decarboxylase proenzyme, mitochondrial (Pisd, Q8BSF4)

Metabolites:
Adenosine diphosphate; Adenosine triphosphate; CDP-Ethanolamine; Carbon dioxide; Choline; Cytidine monophosphate; Cytidine triphosphate; DG(14:0/22:5(7Z,10Z,13Z,16Z,19Z)/0:0); Ethanolamine; Hydrogen Ion; L-Serine; O-Phosphoethanolamine; PC(14:0/22:5(7Z,10Z,13Z,16Z,19Z)); PE(14:0/22:5(7Z,10Z,13Z,16Z,19Z)); PS(14:0/22:5(7Z,10Z,13Z,16Z,19Z)); Pyrophosphate

Steps:
1. Ethanolamine + Adenosine triphosphate => Adenosine diphosphate + Hydrogen Ion + O-Phosphoethanolamine; enzyme: Choline kinase alpha (Chka); EC 2.7.1.82
2. Cytidine triphosphate + O-Phosphoethanolamine => CDP-Ethanolamine + Pyrophosphate; enzyme: Ethanolamine-phosphate cytidylyltransferase (Pcyt2); EC 2.7.7.14
3. CDP-Ethanolamine + DG(14:0/22:5(7Z,10Z,13Z,16Z,19Z)/0:0) => Cytidine monophosphate + PE(14:0/22:5(7Z,10Z,13Z,16Z,19Z)); enzyme: Choline/ethanolaminephosphotransferase 1 (Cept1)
4. Transport: PE(14:0/22:5(7Z,10Z,13Z,16Z,19Z)) [Endoplasmic Reticulum Membrane] => PE(14:0/22:5(7Z,10Z,13Z,16Z,19Z)) [Mitochondrial Inner Membrane]
5. L-Serine + PC(14:0/22:5(7Z,10Z,13Z,16Z,19Z)) => Choline + PS(14:0/22:5(7Z,10Z,13Z,16Z,19Z)); enzyme: Phosphatidylserine synthase 1 (Ptdss1); EC 2.7.8.-
6. Transport: PS(14:0/22:5(7Z,10Z,13Z,16Z,19Z)) [Endoplasmic Reticulum Membrane] => PS(14:0/22:5(7Z,10Z,13Z,16Z,19Z)) [Mitochondrial Inner Membrane]
7. PS(14:0/22:5(7Z,10Z,13Z,16Z,19Z)) => PE(14:0/22:5(7Z,10Z,13Z,16Z,19Z)) + Carbon dioxide; enzyme: Phosphatidylserine decarboxylase proenzyme, mitochondrial (Pisd)

Linked pathways:
Phosphatidylcholine Biosynthesis via PC(14:0/22:5(7Z,10Z,13Z,16Z,19Z))

References:
PMID 19468303, PMID 15489334, PMID 15161093, PMID 21183079, PMID 10432300, PMID 16141072, PMID 6862014